Tryptophan metabolism in Acinetobacter baumannii Ab44444
Subsystem of AGORA2 Acinetobacter baumannii Ab44444, a genome-scale metabolic model of Acinetobacter baumannii Ab44444, version 2.01. It holds 11 reactions and 21 genes.

1. Acetyl Coenzyme A C-Acetyltransferase (ACACT1r), EC 2.3.1.9
   2 Acetyl-CoA <-> Acetoacetyl-CoA + Coenzyme A  (cytosol)
   Genes: (W9M_RS06930 or W9M_RS20215 or W9M_RS14975 or W9M_RS06975 or W9M_RS13340) or (W9M_RS17105 or W9M_RS13340 or W9M_RS20215 or W9M_RS14420 or W9M_RS06930 or W9M_RS06975 or W9M_RS14975 or W9M_RS14225)

2. anthranilate synthase (ANS), EC 4.1.3.27
   chorismate + L-glutamine -> anthranilate + L-glutamate + proton + Pyruvate  (cytosol)
   Genes: 1168591.3.1046_2.peg or 1168591.3.3272_1.peg

3. anthranilate phosphoribosyltransferase (ANPRT), EC 2.4.2.18
   anthranilate + 5-Phospho-alpha-D-ribose 1-diphosphate -> Diphosphate + N-(5-Phospho-D-ribosyl)anthranilate  (cytosol)
   Genes: 1168591.3.1043_5.peg

4. phosphoribosylanthranilate isomerase (PRAI), EC 5.3.1.24
   N-(5-Phospho-D-ribosyl)anthranilate <-> 1-(2-Carboxyphenylamino)-1-deoxy-D-ribulose 5-phosphate  (cytosol)
   Genes: 1168591.3.547_6.peg

5. indole-3-glycerol-phosphate synthase (IGPS), EC 4.1.1.48
   1-(2-Carboxyphenylamino)-1-deoxy-D-ribulose 5-phosphate + proton -> C-(3-Indolyl)-glycerol 3-phosphate + Carbon dioxide + Water  (cytosol)
   Genes: 1168591.3.1042_9.peg

6. tryptophan synthase (indoleglycerol phosphate) (TRPS1), EC 4.2.1.20
   C-(3-Indolyl)-glycerol 3-phosphate + L-serine -> Glyceraldehyde 3-phosphate + Water + L-tryptophan  (cytosol)
   Genes: 1168591.3.548_11.peg or 1168591.3.554_10.peg

7. (1S,2R)-1-C-(indol-3-yl)glycerol 3-phosphate (TRPS3r), EC 4.2.1.20
   C-(3-Indolyl)-glycerol 3-phosphate <-> Glyceraldehyde 3-phosphate + Indole  (cytosol)
   Genes: W9M_RS06850 and W9M_RS06825

8. tryptophan synthase (indole) (TRPS2), EC 4.2.1.122, 4.2.1.20
   Indole + L-serine -> Water + L-tryptophan  (cytosol)
   Genes: W9M_RS06850 and W9M_RS06825

9. anthranilate synthase 2 (ANS2), EC 4.1.3.27
   chorismate + Ammonium -> anthranilate + Water + proton + Pyruvate  (cytosol)
   Genes: W9M_RS20375 and W9M_RS09290

10. N-Formyl-L-Kynurenine Amidohydrolase (FKYNH), EC 3.5.1.9
   N-formyl-L-kynurenine + Water -> L-kynurenine + Formate + proton  (cytosol)
   Genes: W9M_RS13870

11. 3-Hydroxy-L-Kynurenine Hydrolase (HKYNH), EC 3.7.1.3
   Water + 3-hydroxy-L-kynurenine -> 3-hydroxyanthranilate + L-alanine  (cytosol)
   Genes: W9M_RS13860

Genes: W9M_RS06930, W9M_RS20215, W9M_RS14975, W9M_RS06975, W9M_RS13340, W9M_RS17105, W9M_RS14420, W9M_RS14225, 1168591.3.1043_5.peg, 1168591.3.1046_2.peg, 1168591.3.3272_1.peg, W9M_RS20375, W9M_RS09290, W9M_RS13870, W9M_RS13860, 1168591.3.1042_9.peg, 1168591.3.547_6.peg, 1168591.3.548_11.peg, 1168591.3.554_10.peg, W9M_RS06850, W9M_RS06825